Glycerophospholipid metabolism in Escherichia coli EC4100B (part 2 of 2)
Subsystem of AGORA2 Escherichia coli EC4100B, a genome-scale metabolic model of Escherichia coli EC4100B, version 2.01. It holds 203 reactions and 71 genes.

reaction | equation | compartment | EC | gene rule | PMID
G3PATI14: isotetradecanoyl-glycerol-3-phosphate O-acyltransferase | Glycerol 3-phosphate + proton + fa1coa,Iso-C14:0 CoA Isotetradecanoyl-CoA => 1-isotetradecanoyl-sn-glycerol 3-phosphate (12-methyl-tridecanoyl, iso-C14) + Coenzyme A | cytosol | 2.3.1.15 | (WP_001272796.1 or ECOL_RS12055) or (ECOL_RS15270 and ECOL_RS20135) | -
ACOAAGPATI14: isotetradecanoyl-1-acylglycerol-3-phosphate O-acyltransferase | 1-isotetradecanoyl-sn-glycerol 3-phosphate (12-methyl-tridecanoyl, iso-C14) + fa1coa,Iso-C14:0 CoA Isotetradecanoyl-CoA => Coenzyme A + proton + 1,2-diisotetradecanoyl-sn-glycerol 3-phosphate (12-methyl-tridecanoyl, iso-C14) | cytosol | 2.3.1.51 | ECOL_RS20305 or WP_000965712.1 | -
DASYNI14: isotetradecanoyl-phosphatidate cytidylyltransferase | CTP + proton + 1,2-diisotetradecanoyl-sn-glycerol 3-phosphate (12-methyl-tridecanoyl, iso-C14) => CDP-1,2-diisotetradecanoylglycerol (12-methyl-tridecanoyl, iso-C14) + Diphosphate | cytosol | 2.7.7.41 | ECOL_RS07060 or ECOL_RS14475 or WP_000922446.1 | -
PGSAI14: isotetradecanoyl-CDPdiacylglycerolsn-glycerol-3-phosphate 3-phosphatidyltransferase | CDP-1,2-diisotetradecanoylglycerol (12-methyl-tridecanoyl, iso-C14) + Glycerol 3-phosphate => CMP + proton + Phosphatidylglycerophosphate (12-methyltridecanoyl, iso-C14) | cytosol | 2.7.8.5 | ECOL_RS07065 or ECOL_RS04805 or WP_001160187.1 | -
PGPPI14: isotetradecanoyl-Phosphatidylglycerophosphate phosphohydrolase | Water + Phosphatidylglycerophosphate (12-methyltridecanoyl, iso-C14) => Phosphatidylglycerol (12-methyltridecanoyl, iso-C14) + hydrogenphosphate | cytosol | 3.1.3.27 | (ECOL_RS18800 or WP_000154044.1) or (ECOL_RS07535 or WP_001256528.1) | -
PSSAI14: isotetradecanoyl-CDPdiacylglycerol-serine O-phosphatidyltransferase | CDP-1,2-diisotetradecanoylglycerol (12-methyl-tridecanoyl, iso-C14) + L-serine => CMP + proton + Phosphatidylserine (12-methyl-tridecanoyl, iso-C14) | cytosol | 2.7.8.8 | ECOL_RS09390 | -
PSDI14: isotetradecanoyl-phosphatidylserine decarboxylase | proton + Phosphatidylserine (12-methyl-tridecanoyl, iso-C14) => Carbon dioxide + Phosphatidylethanolamine (12-methyl-tridecanoyl, iso-C14) | cytosol | 4.1.1.65 | ECOL_RS12615 | -
G3PATI15: isopentadecanoyl-glycerol-3-phosphate O-acyltransferase | Glycerol 3-phosphate + proton + fa3coa,Iso-C15:0 CoA Isopentadecanoyl-CoA => 1-isopentadecanoyl-sn-glycerol 3-phosphate (13-methyl-tetradecanoyl, iso-C15) + Coenzyme A | cytosol | 2.3.1.15 | (ECOL_RS12055 or WP_001272796.1) or (ECOL_RS20135 and ECOL_RS15270) | -
ACOAAGPATI15: isopentadecanoyl-1-acylglycerol-3-phosphate O-acyltransferase | 1-isopentadecanoyl-sn-glycerol 3-phosphate (13-methyl-tetradecanoyl, iso-C15) + fa3coa,Iso-C15:0 CoA Isopentadecanoyl-CoA => Coenzyme A + proton + 1,2-diisopentadecanoyl-sn-glycerol 3-phosphate (13-methyl-tetradecanoyl, iso-C15) | cytosol | 2.3.1.51 | WP_000965712.1 or ECOL_RS20305 | -
DASYNI15: isopentadecanoyl-phosphatidate cytidylyltransferase | CTP + proton + 1,2-diisopentadecanoyl-sn-glycerol 3-phosphate (13-methyl-tetradecanoyl, iso-C15) => CDP-1,2-diisopentadecanoylglycerol (13-methyl-tetradecanoyl, iso-C15) + Diphosphate | cytosol | 2.7.7.41 | WP_000922446.1 or ECOL_RS14475 or ECOL_RS07060 | -
PGSAI15: isopentadecanoyl-CDPdiacylglycerolsn-glycerol-3-phosphate 3-phosphatidyltransferase | CDP-1,2-diisopentadecanoylglycerol (13-methyl-tetradecanoyl, iso-C15) + Glycerol 3-phosphate => CMP + proton + Phosphatidylglycerophosphate (13-methyltetradecanoyl, iso-C15) | cytosol | 2.7.8.5 | ECOL_RS07065 or WP_001160187.1 or ECOL_RS04805 | -
PGPPI15: isopentadecanoyl-Phosphatidylglycerophosphate phosphohydrolase | Water + Phosphatidylglycerophosphate (13-methyltetradecanoyl, iso-C15) => Phosphatidylglycerol (13-methyltetradecanoyl, iso-C15) + hydrogenphosphate | cytosol | 3.1.3.27 | (WP_000154044.1 or ECOL_RS18800) or (ECOL_RS07535 or WP_001256528.1) | -
PSSAI15: isopentadecanoyl-CDPdiacylglycerol-serine O-phosphatidyltransferase | CDP-1,2-diisopentadecanoylglycerol (13-methyl-tetradecanoyl, iso-C15) + L-serine => CMP + proton + Phosphatidylserine (13-methyl-tetradecanoyl, iso-C15) | cytosol | 2.7.8.8 | ECOL_RS09390 | -
PSDI15: isopentadecanoyl-phosphatidylserine decarboxylase | proton + Phosphatidylserine (13-methyl-tetradecanoyl, iso-C15) => Carbon dioxide + Phosphatidylethanolamine (13-methyl-tetradecanoyl, iso-C15) | cytosol | 4.1.1.65 | ECOL_RS12615 | -
G3PATI16: isohexadecanoyl-glycerol-3-phosphate O-acyltransferase | Glycerol 3-phosphate + proton + fa6coa,Iso-C16:0 CoA Isohexadecanoyl-CoA => 1-isohexadecanoyl-sn-glycerol 3-phosphate (14-methyl-pentadecanoyl, iso-C16) + Coenzyme A | cytosol | 2.3.1.15 | (ECOL_RS12055 or WP_001272796.1) or (ECOL_RS20135 and ECOL_RS15270) | -
ACOAAGPATI16: isohexadecanoyl-1-acylglycerol-3-phosphate O-acyltransferase | 1-isohexadecanoyl-sn-glycerol 3-phosphate (14-methyl-pentadecanoyl, iso-C16) + fa6coa,Iso-C16:0 CoA Isohexadecanoyl-CoA => Coenzyme A + proton + 1,2-diisohexadecanoyl-sn-glycerol 3-phosphate (14-methyl-pentadecanoyl, iso-C16) | cytosol | 2.3.1.51 | ECOL_RS20305 or WP_000965712.1 | -
DASYNI16: isohexadecanoyl-phosphatidate cytidylyltransferase | CTP + proton + 1,2-diisohexadecanoyl-sn-glycerol 3-phosphate (14-methyl-pentadecanoyl, iso-C16) => CDP-1,2-diisohexadecanoylglycerol (14-methyl-pentadecanoyl, iso-C16) + Diphosphate | cytosol | 2.7.7.41 | ECOL_RS14475 or WP_000922446.1 or ECOL_RS07060 | -
PGSAI16: isohexadecanoyl-CDPdiacylglycerolsn-glycerol-3-phosphate 3-phosphatidyltransferase | CDP-1,2-diisohexadecanoylglycerol (14-methyl-pentadecanoyl, iso-C16) + Glycerol 3-phosphate => CMP + proton + Phosphatidylglycerophosphate (14-methylpentadecanoyl, iso-C16) | cytosol | 2.7.8.5 | ECOL_RS07065 or WP_001160187.1 or ECOL_RS04805 | -
PGPPI16: isohexadecanoyl-Phosphatidylglycerophosphate phosphohydrolase | Water + Phosphatidylglycerophosphate (14-methylpentadecanoyl, iso-C16) => Phosphatidylglycerol (14-methylpentadecanoyl, iso-C16) + hydrogenphosphate | cytosol | 3.1.3.27 | (WP_000154044.1 or ECOL_RS18800) or (WP_001256528.1 or ECOL_RS07535) | -
PSSAI16: isohexadecanoyl-CDPdiacylglycerol-serine O-phosphatidyltransferase | CDP-1,2-diisohexadecanoylglycerol (14-methyl-pentadecanoyl, iso-C16) + L-serine => CMP + proton + Phosphatidylserine (14-methyl-pentadecanoyl, iso-C16) | cytosol | 2.7.8.8 | ECOL_RS09390 | -
PSDI16: isohexadecanoyl-phosphatidylserine decarboxylase | proton + Phosphatidylserine (14-methyl-pentadecanoyl, iso-C16) => Carbon dioxide + Phosphatidylethanolamine (14-methyl-pentadecanoyl, iso-C16) | cytosol | 4.1.1.65 | ECOL_RS12615 | -
G3PATI17: isoheptadecanoyl-glycerol-3-phosphate O-acyltransferase | Glycerol 3-phosphate + fa11coa, Iso-C17:0 CoA Isoheptadecanoyl-CoA => 1-isoheptadecanoyl-sn-glycerol 3-phosphate (15-methyl-hexadecanoyl, iso-C17) + Coenzyme A | cytosol | 2.3.1.15 | (WP_001272796.1 or ECOL_RS12055) or (ECOL_RS20135 and ECOL_RS15270) | -
ACOAAGPATI17: isoheptadecanoyl-1-acylglycerol-3-phosphate O-acyltransferase | 1-isoheptadecanoyl-sn-glycerol 3-phosphate (15-methyl-hexadecanoyl, iso-C17) + fa11coa, Iso-C17:0 CoA Isoheptadecanoyl-CoA => Coenzyme A + 1,2-diisoheptadecanoyl-sn-glycerol 3-phosphate (15-methyl-hexadecanoyl, iso-C17) | cytosol | 2.3.1.51 | WP_000965712.1 or ECOL_RS20305 | -
DASYNI17: isoheptadecanoyl-phosphatidate cytidylyltransferase | CTP + proton + 1,2-diisoheptadecanoyl-sn-glycerol 3-phosphate (15-methyl-hexadecanoyl, iso-C17) => CDP-1,2-diisoheptadecanoylglycerol (15-methyl-hexadecanoyl, iso-C17) + Diphosphate | cytosol | 2.7.7.41 | ECOL_RS14475 or WP_000922446.1 or ECOL_RS07060 | -
PGSAI17: isoheptadecanoyl-CDPdiacylglycerolsn-glycerol-3-phosphate 3-phosphatidyltransferase | CDP-1,2-diisoheptadecanoylglycerol (15-methyl-hexadecanoyl, iso-C17) + Glycerol 3-phosphate => CMP + proton + Phosphatidylglycerophosphate (15-methyl-hexadecanoyl, iso-C17) | cytosol | 2.7.8.5 | WP_001160187.1 or ECOL_RS04805 or ECOL_RS07065 | -
PGPPI17: isoheptadecanoyl-Phosphatidylglycerophosphate phosphohydrolase | Water + Phosphatidylglycerophosphate (15-methyl-hexadecanoyl, iso-C17) => Phosphatidylglycerol (15-methyl-hexadecanoyl, iso-C17) + hydrogenphosphate | cytosol | 3.1.3.27 | (ECOL_RS18800 or WP_000154044.1) or (ECOL_RS07535 or WP_001256528.1) | -
PSSAI17: isoheptadecanoyl-CDPdiacylglycerol-serine O-phosphatidyltransferase | CDP-1,2-diisoheptadecanoylglycerol (15-methyl-hexadecanoyl, iso-C17) + L-serine => CMP + proton + Phosphatidylserine (15-methyl-hexadecanoyl, iso-C17) | cytosol | 2.7.8.8 | ECOL_RS09390 | -
PSDI17: isoheptadecanoyl-phosphatidylserine decarboxylase | proton + Phosphatidylserine (15-methyl-hexadecanoyl, iso-C17) => Carbon dioxide + Phosphatidylethanolamine (15-methyl-hexadecanoyl, iso-C17) | cytosol | 4.1.1.65 | ECOL_RS12615 | -
G3PD1: Glycerol-3-Phosphate Dehydrogenase (NAD) | Glycerol 3-phosphate + Nicotinamide adenine dinucleotide <=> Dihydroxyacetone phosphate + proton + Nicotinamide adenine dinucleotide - reduced | cytosol | 1.1.1.94 | ECOL_RS0123725 or ECOL_RS0123725 | -
ALKP: Alkaline Phosphatase | Dihydroxyacetone phosphate + Water => glycerone + hydrogenphosphate | cytosol | 3.1.3.1 | ECOL_RS18970 or WP_001367728.1 | -
GPOAT: Acyl-CoA:glycerone-phosphate O-acyltransferase | Acyl coenzyme A + Dihydroxyacetone phosphate <=> 1-acylglycerone 3-phosphate(2-) + Coenzyme A + proton | cytosol | - | WP_001122789.1 or ECOL_RS11895 | -
G3PD2: glycerol-3-phosphate dehydrogenase (NADP) | Glycerol 3-phosphate + Nicotinamide adenine dinucleotide phosphate => Dihydroxyacetone phosphate + proton + Nicotinamide adenine dinucleotide phosphate - reduced | cytosol | 1.1.1.94 | ECOL_RS0123725 or ECOL_RS0123725 | -
G3PD5: glycerol-3-phosphate dehydrogenase (ubiquinone-8) | Glycerol 3-phosphate + Ubiquinone-8 => Dihydroxyacetone phosphate + Ubiquinol-8 | cytosol | 1.1.99.5 | WP_000448140.1 | -
G3PD6: glycerol-3-phosphate dehydrogenase (menaquinone-8) | Glycerol 3-phosphate + Menaquinone 8 => Dihydroxyacetone phosphate + Menaquinol 8 | cytosol | 1.1.99.5 | ECOL_RS08590 or ((WP_000857257.1 or ECOL_RS10875) and (WP_001209921.1 or ECOL_RS10870)) | -
G3PD7: glycerol-3-phosphate dehydrogenase (demethylmenaquinone-8) | 2-Demethylmenaquinone 8 + Glycerol 3-phosphate => 2-Demethylmenaquinol 8 + Dihydroxyacetone phosphate | cytosol | 1.1.99.5 | ECOL_RS08590 or ((ECOL_RS10875 or WP_000857257.1) and (ECOL_RS10870 or WP_001209921.1)) | -
G3PD8i: glycerol 3 phosphate dehydrogenase FAD irreversible | Flavin adenine dinucleotide oxidized + Glycerol 3-phosphate => Dihydroxyacetone phosphate + Flavin adenine dinucleotide reduced | cytosol | - | (WP_001209921.1 or ECOL_RS10870) or ECOL_RS08590 or (WP_000857257.1 or ECOL_RS10875) or WP_000448140.1 | -
PSSA140: Phosphatidylserine syntase (n-C14:0) | CDP-1,2-ditetradecanoylglycerol + L-serine => CMP + proton + phosphatidylserine (ditetradecanoyl, n-C14:0) | cytosol | 2.7.8.8 | ECOL_RS09390 | -
PSD140: Phosphatidylserine decarboxylase (n-C14:0) | proton + phosphatidylserine (ditetradecanoyl, n-C14:0) => Carbon dioxide + phosphatidylethanolamine (ditetradecanoyl, n-C14:0) | cytosol | 4.1.1.65 | ECOL_RS12615 | -
ALAAH: N-Acyl-L-amino-acid amidohydrolase | N-Acyl-L-amino acid + Water <=> R total + proton + L-2-Amino acid | cytosol | - | WP_001277801.1 | -
CHCOAL: 6-carboxyhexanoate-CoA ligase | ATP + Coenzyme A + Pimelate => AMP + Pimeloyl-CoA + Diphosphate | cytosol | 6.2.1.14 | - | -
DAGK120: diacylglycerol kinase (n-C12:0) | 1,2-Diacyl-sn-glycerol (didodecanoyl, n-C12:0) + ATP => ADP + proton + 1,2-didodecanoyl-sn-glycerol 3-phosphate | cytosol | 2.7.1.107 | ECOL_RS12060 or WP_000002907.1 | -
DAGK140: diacylglycerol kinase (n-C14:0) | 1,2-Diacyl-sn-glycerol (ditetradecanoyl, n-C14:0) + ATP => ADP + proton + 1,2-ditetradecanoyl-sn-glycerol 3-phosphate | cytosol | 2.7.1.107 | ECOL_RS12060 or WP_000002907.1 | -
DAGK141: diacylglycerol kinase (n-C14:1) | 1,2-Diacyl-sn-glycerol (ditetradec-7-enoyl, n-C14:1) + ATP => ADP + proton + 1,2-ditetradec-7-enoyl-sn-glycerol 3-phosphate | cytosol | 2.7.1.107 | WP_000002907.1 or ECOL_RS12060 | -
DAGK160: diacylglycerol kinase (n-C16:0) | 1,2-Diacyl-sn-glycerol (dihexadecanoyl, n-C16:0) + ATP => ADP + proton + 1,2-dihexadecanoyl-sn-glycerol 3-phosphate | cytosol | 2.7.1.107 | WP_000002907.1 or ECOL_RS12060 | -
DAGK161: diacylglycerol kinase (n-C16:1) | 1,2-Diacyl-sn-glycerol (dihexadec-9-enoyl, n-C16:1) + ATP => ADP + proton + 1,2-dihexadec-9-enoyl-sn-glycerol 3-phosphate | cytosol | 2.7.1.107 | WP_000002907.1 or ECOL_RS12060 | -
DAGK180: diacylglycerol kinase (n-C18:0) | 1,2-Diacyl-sn-glycerol (dioctadecanoyl, n-C18:0) + ATP => ADP + proton + 1,2-dioctadecanoyl-sn-glycerol 3-phosphate | cytosol | 2.7.1.107 | ECOL_RS12060 or WP_000002907.1 | -
DAGK181: diacylglycerol kinase (n-C18:1) | 1,2-Diacyl-sn-glycerol (dioctadec-11-enoyl, n-C18:1) + ATP => ADP + proton + 1,2-dioctadec-11-enoyl-sn-glycerol 3-phosphate | cytosol | 2.7.1.107 | WP_000002907.1 or ECOL_RS12060 | -
EPCTX: Ethanolamine-Phosphate Cytidylyltransferase | (2-Aminoethyl)phosphonate + CTP + proton => CMP-2-aminoethylphosphonate + Diphosphate | cytosol | 2.7.7.14 | ECOL_RS02300 | -
GPDDA1: Glycerophosphodiester Phosphodiesterase (Glycerophosphocholine) | sn-Glycero-3-phosphocholine + Water => Choline + Glycerol 3-phosphate + proton | cytosol | 3.1.4.2, 3.1.4.46 | (WP_000073590.1 or ECOL_RS08480 or WP_000768973.1) or ECOL_RS10885 | -
CHOLDH: Choline dehydrogenase (NADP) | Choline + Nicotinamide adenine dinucleotide phosphate <=> betaine aldehyde + proton + Nicotinamide adenine dinucleotide phosphate - reduced | cytosol | - | ECOL_RS16450 or ECOL_RS13125 or ECOL_RS18315 or ECOL_RS16085 or ECOL_RS05465 or WP_001349988.1 or WP_000737352.1 or ECOL_RS07715 | -
HMR_0634: Phosphatidylcholine:Sterol O-Acyltransferase | cholesterol + Phosphatidylcholine => lysophosphatidylcholine + cholesterol ester | cytosol | 2.3.1.43 | ECOL_RS06430 or WP_000118833.1 or WP_000524972.1 | -
LPCHOL23AM: Lysolecithin 2,3-acylmutase | 2-Acyl-Sn-Glycero-3-Phosphocholine <=> lysophosphatidylcholine | cytosol | - | ECOL_RS19565 or WP_000071134.1 | -
IAHDGK: anteisoheptadecanoyl-Diacylglycerol kinase | 1,2-Dianteisoheptadecanoyl-sn-glycerol + ATP => ADP + proton + 1,2-dianteisoheptadecanoyl-sn-glycerol 3-phosphate (14-methyl-hexadecanoyl, anteiso-C17) | cytosol | 2.7.1.107 | WP_000002907.1 or ECOL_RS12060 | -
IAPDGK: anteisopentadecanoyl-Diacylglycerol kinase | 1,2-Dianteisopentadecanoyl-sn-glycerol + ATP => ADP + proton + 1,2-dianteisopentadecanoyl-sn-glycerol 3-phosphate (12-methyl-tetradecanoyl, anteiso-C15) | cytosol | 2.7.1.107 | WP_000002907.1 or ECOL_RS12060 | -
IHDGK: isoheptadecanoyl-Diacylglycerol kinase | 1,2-Diisoheptadecanoyl-sn-glycerol + ATP => ADP + proton + 1,2-diisoheptadecanoyl-sn-glycerol 3-phosphate (15-methyl-hexadecanoyl, iso-C17) | cytosol | 2.7.1.107 | WP_000002907.1 or ECOL_RS12060 | -
IHXDGK: isohexadecanoyl-Diacylglycerol kinase | 1,2-Diisohexadecanoyl-sn-glycerol + ATP => ADP + proton + 1,2-diisohexadecanoyl-sn-glycerol 3-phosphate (14-methyl-pentadecanoyl, iso-C16) | cytosol | 2.7.1.107 | ECOL_RS12060 or WP_000002907.1 | -
IPDGK: isopentadecanoyl-Diacylglycerol kinase | 1,2-Diisopentadecanoyl-sn-glycerol + ATP => ADP + proton + 1,2-diisopentadecanoyl-sn-glycerol 3-phosphate (13-methyl-tetradecanoyl, iso-C15) | cytosol | 2.7.1.107 | WP_000002907.1 or ECOL_RS12060 | -
ITDGK: isotetradecanoyl-Diacylglycerol kinase | 1,2-Diisotetradecanoyl-sn-glycerol + ATP => ADP + proton + 1,2-diisotetradecanoyl-sn-glycerol 3-phosphate (12-methyl-tridecanoyl, iso-C14) | cytosol | 2.7.1.107 | WP_000002907.1 or ECOL_RS12060 | -
LPLIPAL1E120: Lysophospholipase L1 (2-acylglycerophosphoethanolamine, n-C12:0) | 1-Acyl-sn-glycero-3-phosphoethanolamine (n-C12:0) + Water => laurate + sn-Glycero-3-phosphoethanolamine + proton | cytosol | 3.1.1.5 | WP_000487654.1 or ECOL_RS03740 | -
GPDDA2: Glycerophosphodiester phosphodiesterase (Glycerophosphoethanolamine) | sn-Glycero-3-phosphoethanolamine + Water => Ethanolamine + Glycerol 3-phosphate + proton | cytosol | 3.1.4.46 | (WP_000768973.1 or WP_000073590.1 or ECOL_RS08480) or ECOL_RS10885 | -
LPLIPAL1E140: Lysophospholipase L1 (2-acylglycerophosphoethanolamine, n-C14:0) | 1-Acyl-sn-glycero-3-phosphoethanolamine (n-C14:0) + Water => sn-Glycero-3-phosphoethanolamine + proton + tetradecanoate (n-C14:0) | cytosol | 3.1.1.5 | WP_000487654.1 or ECOL_RS03740 | -
LPLIPAL1E141: Lysophospholipase L1 (2-acylglycerophosphoethanolamine, n-C14:1) | 1-Acyl-sn-glycero-3-phosphoethanolamine (n-C14:1) + Water => sn-Glycero-3-phosphoethanolamine + proton + tetradecenoate (n-C14:1) | cytosol | 3.1.1.5 | ECOL_RS03740 or WP_000487654.1 | -
LPLIPAL1E160: Lysophospholipase L1 (2-acylglycerophosphoethanolamine, n-C16:0) | 1-Acyl-sn-glycero-3-phosphoethanolamine (n-C16:0) + Water => sn-Glycero-3-phosphoethanolamine + proton + Hexadecanoate (n-C16:0) | cytosol | 3.1.1.5 | WP_000487654.1 or ECOL_RS03740 | -
LPLIPAL1E161: Lysophospholipase L1 (2-acylglycerophosphoethanolamine, n-C16:1) | 1-Acyl-sn-glycero-3-phosphoethanolamine (n-C16:1) + Water => sn-Glycero-3-phosphoethanolamine + proton + Hexadecenoate (n-C16:1) | cytosol | 3.1.1.5 | WP_000487654.1 or ECOL_RS03740 | -
LPLIPAL1E180: Lysophospholipase L1 (2-acylglycerophosphoethanolamine, n-C18:0) | 1-Acyl-sn-glycero-3-phosphoethanolamine (n-C18:0) + Water => sn-Glycero-3-phosphoethanolamine + proton + octadecanoate (n-C18:0) | cytosol | 3.1.1.5 | ECOL_RS03740 or WP_000487654.1 | -
LPLIPAL1E181: Lysophospholipase L1 (2-acylglycerophosphoethanolamine, n-C18:1) | 1-Acyl-sn-glycero-3-phosphoethanolamine (n-C18:1) + Water => sn-Glycero-3-phosphoethanolamine + proton + octadecenoate (n-C18:1) | cytosol | 3.1.1.5 | ECOL_RS03740 or WP_000487654.1 | -
LPLIPAL1G120: Lysophospholipase L1 (2-acylglycerophosphoglycerol, n-C12:0) | 1-Acyl-sn-glycero-3-phosphoglycerol (n-C12:0) + Water => laurate + Glycerophosphoglycerol + proton | cytosol | 3.1.1.5 | WP_000487654.1 or ECOL_RS03740 | -
GPDDA4: Glycerophosphodiester phosphodiesterase (Glycerophosphoglycerol) | Glycerophosphoglycerol + Water => Glycerol 3-phosphate + Glycerol + proton | cytosol | 3.1.4.46 | (WP_000768973.1 or WP_000073590.1 or ECOL_RS08480) or ECOL_RS10885 | -
LPLIPAL1G140: Lysophospholipase L1 (2-acylglycerophosphoglycerol, n-C14:0) | 1-Acyl-sn-glycero-3-phosphoglycerol (n-C14:0) + Water => Glycerophosphoglycerol + proton + tetradecanoate (n-C14:0) | cytosol | 3.1.1.5 | ECOL_RS03740 or WP_000487654.1 | -
LPLIPAL1G141: Lysophospholipase L1 (2-acylglycerophosphoglycerol, n-C14:1) | 1-Acyl-sn-glycero-3-phosphoglycerol (n-C14:1) + Water => Glycerophosphoglycerol + proton + tetradecenoate (n-C14:1) | cytosol | 3.1.1.5 | ECOL_RS03740 or WP_000487654.1 | -
LPLIPAL1G160: Lysophospholipase L1 (2-acylglycerophosphoglycerol, n-C16:0) | 1-Acyl-sn-glycero-3-phosphoglycerol (n-C16:0) + Water => Glycerophosphoglycerol + proton + Hexadecanoate (n-C16:0) | cytosol | 3.1.1.5 | ECOL_RS03740 or WP_000487654.1 | -
LPLIPAL1G161: Lysophospholipase L1 (2-acylglycerophosphoglycerol, n-C16:1) | 1-Acyl-sn-glycero-3-phosphoglycerol (n-C16:1) + Water => Glycerophosphoglycerol + proton + Hexadecenoate (n-C16:1) | cytosol | 3.1.1.5 | WP_000487654.1 or ECOL_RS03740 | -
LPLIPAL1G180: Lysophospholipase L1 (2-acylglycerophosphoglycerol, n-C18:0) | 1-Acyl-sn-glycero-3-phosphoglycerol (n-C18:0) + Water => Glycerophosphoglycerol + proton + octadecanoate (n-C18:0) | cytosol | 3.1.1.5 | WP_000487654.1 or ECOL_RS03740 | -
LPLIPAL1G181: Lysophospholipase L1 (2-acylglycerophosphoglycerol, n-C18:1) | 1-Acyl-sn-glycero-3-phosphoglycerol (n-C18:1) + Water => Glycerophosphoglycerol + proton + octadecenoate (n-C18:1) | cytosol | 3.1.1.5 | ECOL_RS03740 or WP_000487654.1 | -
LPLIPAL2A120: Lysophospholipase L2 (2-acylglycerophosphotidate, n-C12:0) | 2-dodecanoyl-sn-glycerol 3-phosphate + Water => laurate + Glycerol 3-phosphate + 2 proton | cytosol | 3.1.1.5 | WP_000487654.1 or ECOL_RS03740 | -
LPLIPAL2A140: Lysophospholipase L2 (2-acylglycerophosphotidate, n-C14:0) | 2-tetradecanoyl-sn-glycerol 3-phosphate + Water => Glycerol 3-phosphate + 2 proton + tetradecanoate (n-C14:0) | cytosol | 3.1.1.5 | ECOL_RS03740 or WP_000487654.1 | -
LPLIPAL2A141: Lysophospholipase L2 (2-acylglycerophosphotidate, n-C14:1) | 2-tetradec-7-enoyl-sn-glycerol 3-phosphate + Water => Glycerol 3-phosphate + 2 proton + tetradecenoate (n-C14:1) | cytosol | 3.1.1.5 | ECOL_RS03740 or WP_000487654.1 | -
LPLIPAL2A160: Lysophospholipase L2 (2-acylglycerophosphotidate, n-C16:0) | 2-hexadecanoyl-sn-glycerol 3-phosphate + Water => Glycerol 3-phosphate + 2 proton + Hexadecanoate (n-C16:0) | cytosol | 3.1.1.5 | WP_000487654.1 or ECOL_RS03740 | -
LPLIPAL2A161: Lysophospholipase L2 (2-acylglycerophosphotidate, n-C16:1) | 2-hexadec-9-enoyl-sn-glycerol 3-phosphate + Water => Glycerol 3-phosphate + 2 proton + Hexadecenoate (n-C16:1) | cytosol | 3.1.1.5 | WP_000487654.1 or ECOL_RS03740 | -
LPLIPAL2A180: Lysophospholipase L2 (2-acylglycerophosphotidate, n-C18:0) | 2-octadecanoyl-sn-glycerol 3-phosphate + Water => Glycerol 3-phosphate + 2 proton + octadecanoate (n-C18:0) | cytosol | 3.1.1.5 | ECOL_RS03740 or WP_000487654.1 | -
LPLIPAL2A181: Lysophospholipase L2 (2-acylglycerophosphotidate, n-C18:1) | 2-octadec-11-enoyl-sn-glycerol 3-phosphate + Water => Glycerol 3-phosphate + 2 proton + octadecenoate (n-C18:1) | cytosol | 3.1.1.5 | WP_000487654.1 or ECOL_RS03740 | -
LPLIPAL2E120: Lysophospholipase L2 (2-acylglycerophosphoethanolamine, n-C12:0) | 2-Acyl-sn-glycero-3-phosphoethanolamine (n-C12:0) + Water => laurate + sn-Glycero-3-phosphoethanolamine + proton | cytosol | 3.1.1.5 | WP_000487654.1 or ECOL_RS03740 | -
LPLIPAL2E140: Lysophospholipase L2 (2-acylglycerophosphoethanolamine, n-C14:0) | 2-Acyl-sn-glycero-3-phosphoethanolamine (n-C14:0) + Water => sn-Glycero-3-phosphoethanolamine + proton + tetradecanoate (n-C14:0) | cytosol | 3.1.1.5 | ECOL_RS03740 or WP_000487654.1 | -
LPLIPAL2E141: Lysophospholipase L2 (2-acylglycerophosphoethanolamine, n-C14:1) | 2-Acyl-sn-glycero-3-phosphoethanolamine (n-C14:1) + Water => sn-Glycero-3-phosphoethanolamine + proton + tetradecenoate (n-C14:1) | cytosol | 3.1.1.5 | ECOL_RS03740 or WP_000487654.1 | -
LPLIPAL2E160: Lysophospholipase L2 (2-acylglycerophosphoethanolamine, n-C16:0) | 2-Acyl-sn-glycero-3-phosphoethanolamine (n-C16:0) + Water => sn-Glycero-3-phosphoethanolamine + proton + Hexadecanoate (n-C16:0) | cytosol | 3.1.1.5 | ECOL_RS03740 or WP_000487654.1 | -
LPLIPAL2E161: Lysophospholipase L2 (2-acylglycerophosphoethanolamine, n-C16:1) | 2-Acyl-sn-glycero-3-phosphoethanolamine (n-C16:1) + Water => sn-Glycero-3-phosphoethanolamine + proton + Hexadecenoate (n-C16:1) | cytosol | 3.1.1.5 | WP_000487654.1 or ECOL_RS03740 | -
LPLIPAL2E180: Lysophospholipase L2 (2-acylglycerophosphoethanolamine, n-C18:0) | 2-Acyl-sn-glycero-3-phosphoethanolamine (n-C18:0) + Water => sn-Glycero-3-phosphoethanolamine + proton + octadecanoate (n-C18:0) | cytosol | 3.1.1.5 | ECOL_RS03740 or WP_000487654.1 | -
LPLIPAL2E181: Lysophospholipase L2 (2-acylglycerophosphoethanolamine, n-C18:1) | 2-Acyl-sn-glycero-3-phosphoethanolamine (n-C18:1) + Water => sn-Glycero-3-phosphoethanolamine + proton + octadecenoate (n-C18:1) | cytosol | 3.1.1.5 | WP_000487654.1 or ECOL_RS03740 | -
LPLIPAL2G120: Lysophospholipase L2 (2-acylglycerophosphoglycerol, n-C12:0) | 2-Acyl-sn-glycero-3-phosphoglycerol (n-C12:0) + Water => laurate + Glycerophosphoglycerol + proton | cytosol | 3.1.1.5 | WP_000487654.1 or ECOL_RS03740 | -
LPLIPAL2G140: Lysophospholipase L2 (2-acylglycerophosphoglycerol, n-C14:0) | 2-Acyl-sn-glycero-3-phosphoglycerol (n-C14:0) + Water => Glycerophosphoglycerol + proton + tetradecanoate (n-C14:0) | cytosol | 3.1.1.5 | WP_000487654.1 or ECOL_RS03740 | -
LPLIPAL2G141: Lysophospholipase L2 (2-acylglycerophosphoglycerol, n-C14:1) | 2-Acyl-sn-glycero-3-phosphoglycerol (n-C14:1) + Water => Glycerophosphoglycerol + proton + tetradecenoate (n-C14:1) | cytosol | 3.1.1.5 | ECOL_RS03740 or WP_000487654.1 | -
LPLIPAL2G160: Lysophospholipase L2 (2-acylglycerophosphoglycerol, n-C16:0) | 2-Acyl-sn-glycero-3-phosphoglycerol (n-C16:0) + Water => Glycerophosphoglycerol + proton + Hexadecanoate (n-C16:0) | cytosol | 3.1.1.5 | WP_000487654.1 or ECOL_RS03740 | -
LPLIPAL2G161: Lysophospholipase L2 (2-acylglycerophosphoglycerol, n-C16:1) | 2-Acyl-sn-glycero-3-phosphoglycerol (n-C16:1) + Water => Glycerophosphoglycerol + proton + Hexadecenoate (n-C16:1) | cytosol | 3.1.1.5 | ECOL_RS03740 or WP_000487654.1 | -
LPLIPAL2G180: Lysophospholipase L2 (2-acylglycerophosphoglycerol, n-C18:0) | 2-Acyl-sn-glycero-3-phosphoglycerol (n-C18:0) + Water => Glycerophosphoglycerol + proton + octadecanoate (n-C18:0) | cytosol | 3.1.1.5 | WP_000487654.1 or ECOL_RS03740 | -
LPLIPAL2G181: Lysophospholipase L2 (2-acylglycerophosphoglycerol, n-C18:1) | 2-Acyl-sn-glycero-3-phosphoglycerol (n-C18:1) + Water => Glycerophosphoglycerol + proton + octadecenoate (n-C18:1) | cytosol | 3.1.1.5 | WP_000487654.1 or ECOL_RS03740 | -
SERPEAPH: Serine-phosphoethanolamine ethanolaminephosphohydrolase | Water + Serine phosphoethanolamine <=> O-phosphonatoethanaminium(1-) + proton + L-serine | cytosol | - | ECOL_RS20260 | -
PETHCT: Phosphoethanolamine Cytidyltransferase | CTP + O-phosphonatoethanaminium(1-) + proton => CDP-ethanolamine(1-) + Diphosphate | cytosol | 2.7.7.14 | ECOL_RS02300 | -
AGLPET: Alkyl Acylglycerol Phosphoethanolamine Transferase | 1-alkyl 2-acylglycerol + CDP-ethanolamine(1-) + proton => 1-alkyl 2-acylglycerol 3-phosphoethanolamine + CMP + Water | cytosol | - | ECOL_RS14075 or WP_000964126.1 | -
r0480: S-Adenosyl-L-Methionine:Ethanolamine-Phosphate N-Methyltransferase | S-Adenosyl-L-methionine + O-phosphonatoethanaminium(1-) <=> N-methylethanolaminium phosphate(1-) + S-Adenosyl-L-homocysteine + proton | cytosol | 2.1.1.103 | WP_000139039.1 | -
MEAPCT: CTP:N-methylethanolamine-phosphate cytidylyltransferase | N-methylethanolaminium phosphate(1-) + CTP + proton <=> CDP-N-methylethanolamine + Diphosphate | cytosol | - | WP_000246138.1 or ECOL_RS22480 | -